Pathway: Nitrogen metabolism - Streptomyces sp. 11-1-2
KEGG pathway strq00910
Organism: Streptomyces sp. 11-1-2 (Prokaryotes > Bacteria > Actinomycetota > Streptomyces)
Projected from a reference pathway through KEGG orthologs, so not all of it need apply to this organism.
Only part of this genome's gene assignments is listed here.
Class: Metabolism > Energy metabolism

The biological process of the nitrogen cycle is a complex interplay among different microorganisms catalyzing different reactions, where nitrogen is found in various oxidation states ranging from +5 in nitrate to -3 in ammonia. The core nitrogen cycle involves four reduction pathways and two oxidation pathways. Nitrogen fixation is the process of reducing atmospheric molecular nitrogen to ammonia, a biologically useful reduced form incorporated into amino acids and other vital compounds. The ability of fixing atmospheric nitrogen by the nitrogenase enzyme complex is present in restricted prokaryotes (diazotrophs). The other reduction pathways are assimilatory nitrate reduction and dissimilatory nitrate reduction both for conversion to ammonia, and denitrification. Denitrification is a respiration in which nitrate or nitrite is reduced as a terminal electron acceptor under low oxygen or anoxic conditions, producing gaseous nitrogen compounds (N2, NO and N2O) to the atmosphere. The two oxidation pathways are nitrification and anaerobic ammonium oxidation (anammox). Nitrification is the oxidation of ammonia (NH3) with oxygen into nitrite followed by the oxidation of nitrite into nitrate. The first step is performed by ammonia-oxidizing microorganisms (e.g., Nitrosomonas and Nitrosococcus) and the second step by nitrite-oxidizing microorganisms (e.g., Nitrobacter). Anammox is a biochemical process of oxidizing ammonium (NH4+) into dinitrogen gas (N2) using nitrite as an electron acceptor. It occurs in the anammoxosome, a membrane bound compartment inside the cytoplasm, of anammox bacteria (e.g., Planctomycetes).

## Reactions
  L-Glutamate <=> Ammonia. L-Glutamate + NADP+ + H2O <=> 2-Oxoglutarate + Ammonia + NADPH + H+ (R00248, EC 1.4.1.13). Catalysed by glutamate synthase (NADPH) small chain: gltD (CGL27_13955), gltD (CGL27_45045).
  L-Glutamine => L-Glutamate. 2 L-Glutamate + NADP+ <=> L-Glutamine + 2-Oxoglutarate + NADPH + H+ (R00114, EC 1.4.1.13). Catalysed by glutamate synthase (NADPH) small chain: gltD.
